Results_151006_Anaerobic_0.25_iMM904_NADcorrected_1127_FTHFLm_Rintala_Anaerobic (tlawrence3/Tasmanian-Devil): Riboflavin metabolism
Organism: Saccharomyces cerevisiae S288C
3 reactions and 3 genes.
The model file names no subsystems; reactions are grouped by the subsystem or pathway that their identifiers have in BiGG, VMH, KEGG or MetaCyc, so a group may be only a fragment of its pathway.

1. GTP cyclohydrolase II
   GTP + 3 H2O → 2 5 Diamino 6 hydroxy 4 5 phosphoribosylamino pyrimidine + Formate + 2 H + Diphosphate  (cytosol)
   Genes: RIB1

2. 2 5 diamino 6 ribosylamino 4 3H  pyrimidinone 5  phosphate reductase  nadph
   2 5 Diamino 6 hydroxy 4 5 phosphoribosylamino pyrimidine + H + Nicotinamide adenine dinucleotide phosphate reduced → 2 5 diamino 6 ribitylamino 4 3H pyrimidinone 5 phosphate + NADP+  (cytosol)
   Genes: RIB7

3. 2 5 diamino 6 ribitylamino 4 3H  pyrimidinone 5  phosphate deaminase
   2 5 diamino 6 ribitylamino 4 3H pyrimidinone 5 phosphate + H2O + H → 5 Amino 6 5 phosphoribitylamino uracil + Ammonium  (cytosol)
   Genes: RIB2

Genes: RIB7, RIB2, RIB1